One subsystem of Genome-scale model of Yarrowia lipolytica W29 (yhong075-sketch/iyali26_gem), a genome-scale metabolic model of Yarrowia lipolytica: 15 reactions and 14 genes.

reaction | equation | compartment | EC | gene rule | PMID
L-tryptophan:oxygen 2,3-oxidoreductase (decyclizing) | oxygen + L-tryptophan -> N-formyl-L-kynurenine | cytoplasm | 1.13.11.52 | YALI1_F33861g | -
N-formyl-L-kynurenine amidohydrolase | H2O + N-formyl-L-kynurenine -> formate + L-kynurenine | cytoplasm | 3.5.1.9 | YALI1_E34072g | -
kynureninase | H2O + L-kynurenine -> L-alanine + anthranilate | cytoplasm | 3.7.1.3 | COBRAProtein44 | -
kynurenine aminotransferase | pyruvate + L-kynurenine <-> L-alanine + kynurenic acid + H2O | cytoplasm | - | YALI1_E34072g | -
spontaneous kynurenic acid to quinaldic acid | kynurenic acid -> quinaldic acid | cytoplasm | - | - | -
kynurenine 3-monooxygenase | H+_p+1 + NADPH + oxygen + L-kynurenine -> H2O + NADP(+)_C21H28N7O17P3 + 3-hydroxy-L-kynurenine | cytoplasm | 1.14.13.9 | COBRAProtein459 | -
3-hydroxy-L-kynurenine hydrolase | H2O + 3-hydroxy-L-kynurenine -> 3-hydroxyanthranilate + L-alanine | cytoplasm | 3.7.1.3 | COBRAProtein44 | -
3-hydroxyanthranilate 3,4-dioxygenase | oxygen + 3-hydroxyanthranilate -> H+_p+1 + 2-amino-3-carboxymuconate-6-semialdehyde | cytoplasm | 1.13.11.6 | COBRAProtein46 | -
3-(indol-3-yl)pyruvate carboxy-lyase [(2-indol-3-yl)acetaldehyde-forming] | H+_p+1 + Indolepyruvate -> CO2 + Indole-3-acetaldehyde | cytoplasm | 4.1.1.43, 4.1.1.74 | - | -
Indole-3-acetaldehyde:NAD+ oxidoreductase | H2O + NAD + Indole-3-acetaldehyde -> NADH + indole-3-acetate | cytoplasm | 1.2.1.3, 1.2.1.5 | YALI1_B02194g or YALI1_C04093g or COBRAProtein147 or YALI1_F31215g | -
tryptophan transaminase | 2-oxoglutarate + L-tryptophan -> L-glutamate + indole-3-pyruvate + H+_p+1 | cytoplasm | 2.6.1.27, 2.6.1.57 | YALI1_E24922g | -
tryptophanyl-tRNA synthetase | ATP + L-tryptophan + tRNA(Trp) -> AMP + diphosphate + Trp-tRNA(Trp) | cytoplasm | 6.1.1.2 | YALI1_B12010g | -
tryptophanyl-tRNA synthetase | ATP + L-tryptophan + tRNA(Trp), mitchondrial -> AMP + diphosphate + Trp-tRNA(Trp) | mitochondria | 6.1.1.2 | YALI1_C25598g | -
L-Tryptophan:2-oxoglutarate aminotransferase | 2-oxoglutarate + L-tryptophan -> L-glutamate + Indolepyruvate | cytoplasm | 2.6.1.57 | YALI1_E24922g | -
Indole-3-acetamide amidohydrolase | H2O + (Indol-3-yl)acetamide -> ammonium + indole-3-acetate | cytoplasm | 3.5.1.4 | YALI1_E41276g or YALI1_F21875g | -

Subsystem: Tryptophan metabolism